One subsystem of AGORA2 Streptococcus agalactiae GB00535, a genome-scale metabolic model of Streptococcus agalactiae GB00535, version 2.01: 6 reactions and 5 genes.

1. ATP:1D-Myo-Inositol-1, 3, 4, 6-Tetrakisphosphate 5-Phosphotransferase, EC 2.7.1.140
   ATP + myo-inositol 1,3,4,6-tetrakisphosphate(8-) → ADP + H+ + myo-inositol 1,3,4,5,6-pentakisphosphate(10-)  (cytosol)
   Genes: SAG0325_RS113990 or WP_000604245.1
   Rhea 12720; KEGG R03478

2. myo-Inositol-hexakisphosphate 6-phosphohydrolase
   H2O + myo-inositol hexakisphosphate(12-) ⇌ myo-inositol 1,3,4,5,6-pentakisphosphate(10-) + phosphate  (cytosol)
   Genes: SAG0325_RS120235

3. Myo-Inositol 1-Phosphatase, EC 3.1.3.25
   H2O + 1D-myo-inositol 1-phosphate(2-) → myo-inositol + phosphate  (cytosol)
   Genes: SAG0325_RS110810
   Rhea 27673; KEGG R01185; MetaNetX MNXR101570

4. Myo-Inositol 3-Phosphatase, EC 3.1.3.25
   H2O + 1D-myo-inositol 3-phosphate(2-) → myo-inositol + phosphate  (cytosol)
   Genes: SAG0325_RS110810
   Rhea 30742; KEGG R01187; MetaNetX MNXR101574

5. Myo-Inositol 4-Phosphatase, EC 3.1.3.25
   H2O + 1D-myo-inositol 4-phosphate(2-) → myo-inositol + phosphate  (cytosol)
   Genes: SAG0325_RS110810
   Rhea 30738; KEGG R01186; MetaNetX MNXR101579

6. ATP:1-phosphatidyl-1D-myo-inositol-4-phosphate 5-phosphotransferase
   ATP + 1-phosphatidyl-1D-myo-inositol 4-phosphate(3-) ⇌ ADP + H+ + phosphatidylinositol 4,5-bisphosphate  (cytosol)
   Genes: QOR44_RS03075

Genes: SAG0325_RS113990, WP_000604245.1, SAG0325_RS110810, SAG0325_RS120235, QOR44_RS03075

Subsystem: Inositol phosphate metabolism